Cardiolipin Biosynthesis CL(20:5(5Z,8Z,11Z,14Z,17Z)/18:0/20:3(11Z,14Z,17Z)/22:5(7Z,10Z,13Z,16Z,19Z)) (SMP0695162)

Organism: Rattus norvegicus
Category: Metabolite Pathway / Metabolic

Summary
Cardiolipin (CL) is an important component of the inner mitochondrial membrane where it constitutes about 20% of the total lipid composition. It is essential for the optimal function of numerous enzymes that are involved in mitochondrial energy metabolism (Wikipedia). Cardiolipin biosynthesis occurs mainly in the mitochondria, but there also exists an alternative synthesis route for CDP-diacylglycerol that takes place in the endoplasmic reticulum. This second route may supplement this pathway. All membrane-localized enzymes are coloured dark green in the image. First, dihydroxyacetone phosphate (or glycerone phosphate) from glycolysis is used by the cytosolic enzyme glycerol-3-phosphate dehydrogenase [NAD(+)] to synthesize sn-glycerol 3-phosphate. Second, the mitochondrial outer membrane enzyme glycerol-3-phosphate acyltransferase esterifies an acyl-group to the sn-1 position of sn-glycerol 3-phosphate to form 1-acyl-sn-glycerol 3-phosphate (lysophosphatidic acid or LPA). Third, the enzyme 1-acyl-sn-glycerol-3-phosphate acyltransferase converts LPA into phosphatidic acid (PA or 1,2-diacyl-sn-glycerol 3-phosphate) by esterifying an acyl-group to the sn-2 position of the glycerol backbone. PA is then transferred to the inner mitochondrial membrane to continue cardiolipin synthesis. Fourth, magnesium-dependent phosphatidate cytidylyltransferase catalyzes the conversion of PA into CDP-diacylglycerol. Fifth, CDP-diacylglycerol--glycerol-3-phosphate 3-phosphatidyltransferase synthesizes phosphatidylglycerophosphate (PGP). Sixth, phosphatidylglycerophosphatase and protein-tyrosine phosphatase dephosphorylates PGP to form phosphatidylglycerol (PG). Last, cardiolipin synthase catalyzes the synthesis of cardiolipin by transferring a phosphatidyl group from a second CDP-diacylglycerol to PG. It requires a divalent metal cation cofactor.

References
PMID 15057822, PMID 22673903, PMID 15489334, PMID 15632090